Biosynthesis of cofactors - Streptomyces pristinaespiralis (part 1 of 2)
KEGG pathway spri01240
Organism: Streptomyces pristinaespiralis (Prokaryotes > Bacteria > Actinomycetota > Streptomyces)
Genes are placed on KEGG's reference pathway by orthology. The organism may not use every step.
Class: Pathway map

Heme biosynthesis, plants and bacteria, glutamate => heme (module M00121, complete in this genome)
1. L-Glutamate => L-Glutamyl-tRNA(Glu). tRNA(Glu) + L-Glutamate + ATP <=> L-Glutamyl-tRNA(Glu) + Diphosphate + AMP (R05578, EC 6.1.1.17). Catalysed by glutamyl-tRNA synthetase: SPRI_2311.
2. L-Glutamyl-tRNA(Glu) => (S)-4-Amino-5-oxopentanoate. L-Glutamyl-tRNA(Glu) + NADPH + H+ <=> (S)-4-Amino-5-oxopentanoate + tRNA(Glu) + NADP+ (R04109, EC 1.2.1.70). Catalysed by glutamyl-tRNA reductase: SPRI_3355.
3. (S)-4-Amino-5-oxopentanoate => 5-Aminolevulinate. 5-Aminolevulinate <=> (S)-4-Amino-5-oxopentanoate (R02272, EC 5.4.3.8). Catalysed by glutamate-1-semialdehyde 2,1-aminomutase: SPRI_2019, SPRI_3321.
4. 5-Aminolevulinate => Porphobilinogen. 2 5-Aminolevulinate <=> Porphobilinogen + 2 H2O (R00036, EC 4.2.1.24). Catalysed by porphobilinogen synthase: SPRI_3351.
5. Porphobilinogen => Hydroxymethylbilane. 4 Porphobilinogen + H2O <=> Hydroxymethylbilane + 4 Ammonia (R00084, EC 2.5.1.61). Catalysed by hydroxymethylbilane synthase: SPRI_0557, SPRI_3354.
6. Hydroxymethylbilane => Uroporphyrinogen III. Hydroxymethylbilane <=> Uroporphyrinogen III + H2O (R03165, EC 4.2.1.75). Catalysed by uroporphyrinogen-III synthase: SPRI_4584; uroporphyrinogen III methyltransferase / synthase: SPRI_3353.
7. Uroporphyrinogen III => Coproporphyrinogen III. Uroporphyrinogen III <=> Coproporphyrinogen III + 4 CO2 (R03197, EC 4.1.1.37). Catalysed by uroporphyrinogen decarboxylase: SPRI_1786.
8. Coproporphyrinogen III => Protoporphyrinogen IX. Coproporphyrinogen III + 2 S-Adenosyl-L-methionine <=> Protoporphyrinogen IX + 2 CO2 + 2 L-Methionine + 2 5'-Deoxyadenosine (R06895, EC 1.3.98.3). Catalysed by oxygen-independent coproporphyrinogen III oxidase: SPRI_0971.
9. Protoporphyrinogen IX => Protoporphyrin. Protoporphyrinogen IX + 3 Oxygen <=> Protoporphyrin + 3 Hydrogen peroxide (R03222, EC 1.3.3.4). Catalysed by protoporphyrinogen/coproporphyrinogen III oxidase: SPRI_1782.
10. Protoporphyrin => Heme. Protoporphyrin + Fe2+ <=> Heme + 2 H+ (R00310, EC 4.98.1.1). Catalysed by protoporphyrin/coproporphyrin ferrochelatase: SPRI_2047.

Cobalamin biosynthesis, cobyrinate a,c-diamide => cobalamin (module M00122, complete in this genome)
1. Cob(II)yrinate a,c diamide => Adenosyl cobyrinate a,c diamide. 2 ATP + 2 Cob(II)yrinate a,c diamide + [Reduced NADPH---hemoprotein reductase] <=> 2 Triphosphate + 2 Adenosyl cobyrinate a,c diamide + [Oxidized NADPH---hemoprotein reductase] (R12184, EC 2.5.1.17). Catalysed by cob(I)alamin adenosyltransferase: SPRI_2510; cob(I)alamin adenosyltransferase: SPRI_5670.
2. Adenosyl cobyrinate a,c diamide => Adenosyl cobyrinate hexaamide. Adenosyl cobyrinate a,c diamide + 4 L-Glutamine + 4 ATP + 4 H2O <=> Adenosyl cobyrinate hexaamide + 4 L-Glutamate + 4 Orthophosphate + 4 ADP (R05225, EC 6.3.5.10). Catalysed by adenosylcobyric acid synthase: SPRI_5672.
3. Adenosyl cobyrinate hexaamide => Adenosyl cobinamide. ATP + Adenosyl cobyrinate hexaamide + (R)-1-Aminopropan-2-ol <=> ADP + Orthophosphate + Adenosyl cobinamide (R07302, EC 6.3.1.10). Catalysed by adenosylcobinamide-phosphate synthase: SPRI_5673.
4. Adenosyl cobinamide => Adenosyl cobinamide phosphate. Adenosyl cobinamide + ATP <=> Adenosyl cobinamide phosphate + ADP (R05221, EC 2.7.1.156). Catalysed by adenosylcobinamide kinase / adenosylcobinamide-phosphate guanylyltransferase: SPRI_5327. Alternatively: Adenosyl cobinamide + GTP <=> Adenosyl cobinamide phosphate + GDP (R06558, EC 2.7.1.156). Catalysed by adenosylcobinamide kinase / adenosylcobinamide-phosphate guanylyltransferase: SPRI_5327.
* Alternative to steps 3-4: Adenosyl cobyrinate hexaamide => Adenosyl cobinamide phosphate. Adenosyl cobyrinate hexaamide + D-1-Aminopropan-2-ol O-phosphate + ATP <=> Adenosyl cobinamide phosphate + ADP + Orthophosphate (R06529, EC 6.3.1.10). Catalysed by adenosylcobinamide-phosphate synthase: SPRI_5673.
5. Adenosyl cobinamide phosphate => Adenosine-GDP-cobinamide. Adenosyl cobinamide phosphate + GTP <=> Adenosine-GDP-cobinamide + Diphosphate (R05222, EC 2.7.7.62). Catalysed by adenosylcobinamide kinase / adenosylcobinamide-phosphate guanylyltransferase: SPRI_5327.
6. New starting compound: Dimethylbenzimidazole => N1-(5-Phospho-alpha-D-ribosyl)-5,6-dimethylbenzimidazole. Nicotinate D-ribonucleotide + Dimethylbenzimidazole <=> Nicotinate + N1-(5-Phospho-alpha-D-ribosyl)-5,6-dimethylbenzimidazole + H+ (R04148, EC 2.4.2.21). Catalysed by nicotinate-nucleotide--dimethylbenzimidazole phosphoribosyltransferase: SPRI_5326, SPRI_6010.
7. N1-(5-Phospho-alpha-D-ribosyl)-5,6-dimethylbenzimidazole => alpha-Ribazole. N1-(5-Phospho-alpha-D-ribosyl)-5,6-dimethylbenzimidazole + H2O <=> alpha-Ribazole + Orthophosphate (R04594, EC 3.1.3.73). Catalysed by ribonuclease H / adenosylcobalamin/alpha-ribazole phosphatase: SPRI_5209.
8. Adenosine-GDP-cobinamide + alpha-Ribazole => Cobamide coenzyme. Cobamide coenzyme + GMP <=> Adenosine-GDP-cobinamide + alpha-Ribazole (R05223, EC 2.7.8.26). Catalysed by adenosylcobinamide-GDP ribazoletransferase: SPRI_5324.

Heme biosynthesis, bacteria, glutamyl-tRNA => coproporphyrin III => heme (module M00926, complete in this genome)
1. L-Glutamyl-tRNA(Glu) => (S)-4-Amino-5-oxopentanoate. Reaction R04109 (SPRI_3355), as in step 2 of module M00121.
2. (S)-4-Amino-5-oxopentanoate => 5-Aminolevulinate. Reaction R02272 (SPRI_2019, SPRI_3321), as in step 3 of module M00121.
3. 5-Aminolevulinate => Porphobilinogen. Reaction R00036 (SPRI_3351), as in step 4 of module M00121.
4. Porphobilinogen => Hydroxymethylbilane. Reaction R00084 (SPRI_0557, SPRI_3354), as in step 5 of module M00121.
5. Hydroxymethylbilane => Uroporphyrinogen III. Reaction R03165 (SPRI_4584, SPRI_3353), as in step 6 of module M00121.
6. Uroporphyrinogen III => Coproporphyrinogen III. Reaction R03197 (SPRI_1786), as in step 7 of module M00121.
7. Coproporphyrinogen III => Coproporphyrin III. Coproporphyrinogen III + 3 Oxygen <=> Coproporphyrin III + 3 Hydrogen peroxide (R04178, EC 1.3.3.15). Catalysed by protoporphyrinogen/coproporphyrinogen III oxidase: SPRI_1782.
8. Coproporphyrin III => Fe-coproporphyrin III. Fe-coproporphyrin III + 2 H+ <=> Coproporphyrin III + Fe2+ (R11329, EC 4.99.1.9). Catalysed by protoporphyrin/coproporphyrin ferrochelatase: SPRI_2047.
9. Fe-coproporphyrin III => Heme. Fe-coproporphyrin III + 2 Hydrogen peroxide <=> Heme + 2 CO2 + 4 H2O (R11522, EC 1.3.98.5). Catalysed by hydrogen peroxide-dependent heme synthase: SPRI_1781.

Siroheme biosynthesis, glutamyl-tRNA => siroheme (module M00846, complete in this genome)
1. L-Glutamyl-tRNA(Glu) => (S)-4-Amino-5-oxopentanoate. Reaction R04109 (SPRI_3355), as in step 2 of module M00121.
2. (S)-4-Amino-5-oxopentanoate => 5-Aminolevulinate. Reaction R02272 (SPRI_2019, SPRI_3321), as in step 3 of module M00121.
3. 5-Aminolevulinate => Porphobilinogen. Reaction R00036 (SPRI_3351), as in step 4 of module M00121.
4. Porphobilinogen => Hydroxymethylbilane. Reaction R00084 (SPRI_0557, SPRI_3354), as in step 5 of module M00121.
5. Hydroxymethylbilane => Uroporphyrinogen III. Reaction R03165 (SPRI_4584, SPRI_3353), as in step 6 of module M00121.
6. Uroporphyrinogen III => Precorrin 2. 2 S-Adenosyl-L-methionine + Uroporphyrinogen III <=> 2 S-Adenosyl-L-homocysteine + Precorrin 2 (R03194, EC 2.1.1.107). Catalysed by uroporphyrin-III C-methyltransferase / precorrin-2 dehydrogenase / sirohydrochlorin ferrochelatase: SPRI_6011; uroporphyrinogen III methyltransferase / synthase: SPRI_3353.
7. Precorrin 2 => Sirohydrochlorin. Precorrin 2 + NAD+ <=> Sirohydrochlorin + NADH + H+ (R03947, EC 1.3.1.76). Catalysed by uroporphyrin-III C-methyltransferase / precorrin-2 dehydrogenase / sirohydrochlorin ferrochelatase: SPRI_6011.
8. Sirohydrochlorin => Siroheme. Siroheme + 2 H+ <=> Fe2+ + Sirohydrochlorin (R02864, EC 4.99.1.4). Catalysed by uroporphyrin-III C-methyltransferase / precorrin-2 dehydrogenase / sirohydrochlorin ferrochelatase: SPRI_6011.

NAD biosynthesis, aspartate => quinolinate => NAD (module M00115, complete in this genome)
1. L-Aspartate => Iminoaspartate. L-Aspartate + Oxygen <=> Iminoaspartate + Hydrogen peroxide (R00481, EC 1.4.3.16). Catalysed by L-aspartate oxidase: SPRI_3402. Alternatively: L-Aspartate + NAD+ <=> Iminoaspartate + NADH + H+ (R07410, EC 1.4.1.21). Catalysed by aspartate dehydrogenase: SPRI_6557. Alternatively: L-Aspartate + NADP+ <=> Iminoaspartate + NADPH + H+ (R07407, EC 1.4.1.21). Catalysed by aspartate dehydrogenase: SPRI_6557.
2. Iminoaspartate => Quinolinate. Quinolinate + 2 H2O + Orthophosphate <=> Iminoaspartate + Glycerone phosphate (R04292, EC 2.5.1.72). Catalysed by quinolinate synthase: SPRI_5337.
3. Quinolinate => Nicotinate D-ribonucleotide. Nicotinate D-ribonucleotide + Diphosphate + CO2 <=> Quinolinate + 5-Phospho-alpha-D-ribose 1-diphosphate (R03348, EC 2.4.2.19). Catalysed by nicotinate-nucleotide pyrophosphorylase (carboxylating): SPRI_3401.
4. Nicotinate D-ribonucleotide => Deamino-NAD+. ATP + Nicotinate D-ribonucleotide <=> Diphosphate + Deamino-NAD+ (R03005, EC 2.7.7.18). Catalysed by nicotinate-nucleotide adenylyltransferase: SPRI_4943.
5. Deamino-NAD+ => NAD+. ATP + Deamino-NAD+ + L-Glutamine + H2O <=> AMP + Diphosphate + NAD+ + L-Glutamate (R00257, EC 6.3.5.1). Catalysed by NAD+ synthase (glutamine-hydrolysing): SPRI_5261.

Menaquinone biosynthesis, futalosine pathway (module M00930, complete in this genome)
1. Chorismate => 3-[(1-Carboxyvinyl)oxy]benzoate. Chorismate <=> 3-[(1-Carboxyvinyl)oxy]benzoate + H2O (R10666, EC 4.2.1.151). Catalysed by chorismate dehydratase: SPRI_3291.
2. 3-[(1-Carboxyvinyl)oxy]benzoate => 6-Amino-6-deoxyfutalosine. S-Adenosyl-L-methionine + 3-[(1-Carboxyvinyl)oxy]benzoate + H2O <=> 6-Amino-6-deoxyfutalosine + L-Methionine + HCO3- (R10667, EC 2.5.1.120). Catalysed by aminodeoxyfutalosine synthase: SPRI_3302.
3. 6-Amino-6-deoxyfutalosine => Futalosine. 6-Amino-6-deoxyfutalosine + H2O <=> Futalosine + Ammonia (R10695, EC 3.5.4.40). Catalysed by aminodeoxyfutalosine deaminase: SPRI_2221.
4. Futalosine => Dehypoxanthine futalosine. Futalosine + H2O <=> Dehypoxanthine futalosine + Hypoxanthine (R08587, EC 3.2.2.26). Catalysed by futalosine hydrolase: SPRI_4149.
5. Dehypoxanthine futalosine => Cyclic dehypoxanthine futalosine. Dehypoxanthine futalosine + S-Adenosyl-L-methionine <=> Cyclic dehypoxanthine futalosine + 5'-Deoxyadenosine + L-Methionine (R08588, EC 1.21.98.1). Catalysed by cyclic dehypoxanthinyl futalosine synthase: SPRI_3289.
6. Cyclic dehypoxanthine futalosine => 1,4-Dihydroxy-6-naphthoate. Cyclic dehypoxanthine futalosine <=> 1,4-Dihydroxy-6-naphthoate + Glycerone (R08589, EC 4.1.99.29). Catalysed by 5,8-dihydroxy-2-naphthoate synthase: SPRI_4148.

Pyrimidine ribonucleotide biosynthesis, UMP => UDP/UTP,CDP/CTP (module M00052, complete in this genome)
1. UMP <=> UDP. ATP + UMP <=> ADP + UDP (R00158, EC 2.7.4.22). Catalysed by uridylate kinase: SPRI_2243.
2. UDP <=> UTP. ATP + UDP <=> ADP + UTP (R00156, EC 2.7.4.6). Catalysed by nucleoside-diphosphate kinase: SPRI_4907.
3. UTP => CTP. ATP + UTP + Ammonia <=> ADP + Orthophosphate + CTP (R00571, EC 6.3.4.2). Catalysed by CTP synthase: SPRI_5748. Alternatively: ATP + UTP + L-Glutamine + H2O <=> ADP + Orthophosphate + CTP + L-Glutamate (R00573, EC 6.3.4.2). Catalysed by CTP synthase: SPRI_5748.
4. CTP <=> CDP. ATP + CDP <=> ADP + CTP (R00570, EC 2.7.4.6). Catalysed by nucleoside-diphosphate kinase: SPRI_4907.

Pantothenate biosynthesis, valine/L-aspartate => pantothenate (module M00119, complete in this genome)
1. L-Valine <=> 3-Methyl-2-oxobutanoic acid. L-Valine + 2-Oxoglutarate <=> 3-Methyl-2-oxobutanoic acid + L-Glutamate (R01214, EC 2.6.1.42). Catalysed by branched-chain amino acid aminotransferase: SPRI_2341, SPRI_6019.
2. 3-Methyl-2-oxobutanoic acid => 2-Dehydropantoate. 5,10-Methylenetetrahydrofolate + 3-Methyl-2-oxobutanoic acid + H2O <=> Tetrahydrofolate + 2-Dehydropantoate (R01226, EC 2.1.2.11). Catalysed by 3-methyl-2-oxobutanoate hydroxymethyltransferase: SPRI_5258.
3. 2-Dehydropantoate => (R)-Pantoate. (R)-Pantoate + NADP+ <=> 2-Dehydropantoate + NADPH + H+ (R02472, EC 1.1.1.169). Catalysed by 2-dehydropantoate 2-reductase: SPRI_1258.
4. New starting compound: L-Aspartate => beta-Alanine. L-Aspartate <=> beta-Alanine + CO2 (R00489, EC 4.1.1.11). Catalysed by aspartate 1-decarboxylase: SPRI_0800.
5. (R)-Pantoate + beta-Alanine => Pantothenate. ATP + (R)-Pantoate + beta-Alanine <=> AMP + Diphosphate + Pantothenate (R02473, EC 6.3.2.1). Catalysed by pantoate--beta-alanine ligase: SPRI_3403.

Coenzyme A biosynthesis, pantothenate => CoA (module M00120, complete in this genome)
1. Pantothenate => D-4'-Phosphopantothenate. ATP + Pantothenate <=> ADP + D-4'-Phosphopantothenate (R03018, EC 2.7.1.33). Catalysed by type I pantothenate kinase: SPRI_3154; type III pantothenate kinase: SPRI_3400.
2. D-4'-Phosphopantothenate => (R)-4'-Phosphopantothenoyl-L-cysteine. CTP + D-4'-Phosphopantothenate + L-Cysteine <=> CMP + Diphosphate + (R)-4'-Phosphopantothenoyl-L-cysteine (R04231, EC 6.3.2.5). Catalysed by phosphopantothenoylcysteine decarboxylase / phosphopantothenate---cysteine ligase: SPRI_6091.
3. (R)-4'-Phosphopantothenoyl-L-cysteine => Pantetheine 4'-phosphate. (R)-4'-Phosphopantothenoyl-L-cysteine <=> Pantetheine 4'-phosphate + CO2 (R03269, EC 4.1.1.36). Catalysed by phosphopantothenoylcysteine decarboxylase / phosphopantothenate---cysteine ligase: SPRI_6091.
4. Pantetheine 4'-phosphate => Dephospho-CoA. ATP + Pantetheine 4'-phosphate <=> Diphosphate + Dephospho-CoA (R03035, EC 2.7.7.3). Catalysed by pantetheine-phosphate adenylyltransferase: SPRI_2287.
5. Dephospho-CoA => CoA. ATP + Dephospho-CoA <=> ADP + CoA (R00130, EC 2.7.1.24). Catalysed by dephospho-CoA kinase: SPRI_5542.

Biotin biosynthesis, pimeloyl-ACP/CoA => biotin (module M00123, complete in this genome)
1. Pimeloyl-[acyl-carrier protein] => 8-Amino-7-oxononanoate. Pimeloyl-[acyl-carrier protein] + L-Alanine <=> 8-Amino-7-oxononanoate + Acyl-carrier protein + CO2 (R10124, EC 2.3.1.47). Catalysed by 8-amino-7-oxononanoate synthase: SPRI_0160, SPRI_6292, SPRI_7193.
2. New starting compound: Pimeloyl-CoA => 8-Amino-7-oxononanoate. Pimeloyl-CoA + L-Alanine <=> 8-Amino-7-oxononanoate + CoA + CO2 (R03210, EC 2.3.1.47). Catalysed by 8-amino-7-oxononanoate synthase: SPRI_0160, SPRI_6292, SPRI_7193.
3. 8-Amino-7-oxononanoate => 7,8-Diaminononanoate. S-Adenosyl-L-methionine + 8-Amino-7-oxononanoate <=> S-Adenosyl-4-methylthio-2-oxobutanoate + 7,8-Diaminononanoate (R03231, EC 2.6.1.62). Catalysed by adenosylmethionine---8-amino-7-oxononanoate aminotransferase: SPRI_6290.
4. 7,8-Diaminononanoate => Dethiobiotin. ATP + 7,8-Diaminononanoate + CO2 <=> ADP + Orthophosphate + Dethiobiotin (R03182, EC 6.3.3.3). Catalysed by dethiobiotin synthetase: SPRI_6289.
5. Dethiobiotin => Biotin. Dethiobiotin + Sulfur donor + 2 S-Adenosyl-L-methionine + 2 e- + 2 H+ <=> Biotin + 2 L-Methionine + 2 5'-Deoxyadenosine (R01078, EC 2.8.1.6). Catalysed by biotin synthase: SPRI_6291.

Adenine ribonucleotide biosynthesis, IMP => ADP,ATP (module M00049, complete in this genome)
1. IMP => N6-(1,2-Dicarboxyethyl)-AMP. GTP + IMP + L-Aspartate <=> GDP + Orthophosphate + N6-(1,2-Dicarboxyethyl)-AMP (R01135, EC 6.3.4.4). Catalysed by adenylosuccinate synthase: SPRI_3580.
2. N6-(1,2-Dicarboxyethyl)-AMP => AMP. N6-(1,2-Dicarboxyethyl)-AMP <=> Fumarate + AMP (R01083, EC 4.3.2.2). Catalysed by adenylosuccinate lyase: SPRI_6278.
3. AMP => ADP. ATP + AMP <=> 2 ADP (R00127, EC 2.7.4.3). Catalysed by adenylate kinase: SPRI_3170.
4. ADP => ATP. ATP + NDP <=> ADP + Nucleoside triphosphate (R00331, EC 2.7.4.6). Catalysed by nucleoside-diphosphate kinase: SPRI_4907.

Lipoic acid biosynthesis, plants and bacteria, octanoyl-ACP => dihydrolipoyl-E2/H (module M00881, complete in this genome)
1. Octanoyl-[acp] => [Lipoyl-carrier protein E2]-N6-octanoyl-L-lysine. Octanoyl-[acp] + Lipoyl-carrier protein E2 <=> [Lipoyl-carrier protein E2]-N6-octanoyl-L-lysine + Acyl-carrier protein (R12427, EC 2.3.1.181). Catalysed by lipoyl(octanoyl) transferase: SPRI_5307.
2. [Lipoyl-carrier protein E2]-N6-octanoyl-L-lysine => Enzyme N6-(dihydrolipoyl)lysine. [Lipoyl-carrier protein E2]-N6-octanoyl-L-lysine + [Fe-S] cluster scaffold protein carrying a [4Fe-4S]2+ cluster + 2 S-Adenosyl-L-methionine + 2 Reduced [2Fe-2S] ferredoxin + 8 H+ <=> Enzyme N6-(dihydrolipoyl)lysine + [Fe-S] cluster scaffold protein + 2 Hydrogen sulfide + 4 Fe2+ + 2 L-Methionine + 2 5'-Deoxyadenosine + 2 Oxidized [2Fe-2S] ferredoxin (R12423, EC 2.8.1.8). Catalysed by lipoyl synthase: SPRI_5306.
3. From the substrate of step 1: Octanoyl-[acp] => [Glycine cleavage system H]-N6-octanoyl-L-lysine. Octanoyl-[acp] + Glycine cleavage system H <=> [Glycine cleavage system H]-N6-octanoyl-L-lysine + Acyl-carrier protein (R12428, EC 2.3.1.181). Catalysed by lipoyl(octanoyl) transferase: SPRI_5307.
4. [Glycine cleavage system H]-N6-octanoyl-L-lysine => Dihydrolipoylprotein. [Glycine cleavage system H]-N6-octanoyl-L-lysine + [Fe-S] cluster scaffold protein carrying a [4Fe-4S]2+ cluster + 2 S-Adenosyl-L-methionine + 2 Reduced [2Fe-2S] ferredoxin + 8 H+ <=> Dihydrolipoylprotein + [Fe-S] cluster scaffold protein + 2 Hydrogen sulfide + 4 Fe2+ + 2 L-Methionine + 2 5'-Deoxyadenosine + 2 Oxidized [2Fe-2S] ferredoxin (R12424, EC 2.8.1.8). Catalysed by lipoyl synthase: SPRI_5306.

Cobalamin biosynthesis, anaerobic, uroporphyrinogen III => sirohydrochlorin => cobyrinate a,c-diamide (module M00924, partly present)
1. Uroporphyrinogen III => Precorrin 2. Reaction R03194 (SPRI_6011, SPRI_3353), as in step 6 of module M00846.
2. Precorrin 2 => Sirohydrochlorin. Reaction R03947 (SPRI_6011), as in step 7 of module M00846.
3. Sirohydrochlorin => Cobalt-sirohydrochlorin. Reaction R05807. No gene is listed for this step.
4. Cobalt-sirohydrochlorin => Cobalt-factor III. Cobalt-sirohydrochlorin + S-Adenosyl-L-methionine <=> Cobalt-factor III + S-Adenosyl-L-homocysteine (R05808, EC 2.1.1.151). Catalysed by precorrin-2 C20-methyltransferase / precorrin-3B C17-methyltransferase: SPRI_5141.
5. Cobalt-factor III => Cobalt-precorrin 4. Reaction R11580. No gene is listed for this step.
6. Cobalt-precorrin 4 => Cobalt-precorrin 5A. Cobalt-precorrin 4 + S-Adenosyl-L-methionine <=> Cobalt-precorrin 5A + S-Adenosyl-L-homocysteine (R05810, EC 2.1.1.271). Catalysed by precorrin-4/cobalt-precorrin-4 C11-methyltransferase: SPRI_5145.
7. Cobalt-precorrin 5A => Cobalt-precorrin 5B. Cobalt-precorrin 5A + H2O <=> Cobalt-precorrin 5B + Acetaldehyde (R07772, EC 3.7.1.12). Catalysed by cobalt-precorrin 5A hydrolase: SPRI_5667.
8. Cobalt-precorrin 5B => Cobalt-precorrin 6. Cobalt-precorrin 5B + S-Adenosyl-L-methionine <=> Cobalt-precorrin 6 + S-Adenosyl-L-homocysteine (R07773, EC 2.1.1.195). Catalysed by cobalt-precorrin-5B (C1)-methyltransferase: SPRI_5143.
9. Cobalt-precorrin 6 => Cobalt-dihydro-precorrin 6. Cobalt-precorrin 6 + NADH + H+ <=> Cobalt-dihydro-precorrin 6 + NAD+ (R05812, EC 1.3.1.106). Catalysed by precorrin-6A/cobalt-precorrin-6A reductase: SPRI_5142.
10. Cobalt-dihydro-precorrin 6 => Cobalt-precorrin 7. Cobalt-dihydro-precorrin 6 + S-Adenosyl-L-methionine <=> Cobalt-precorrin 7 + S-Adenosyl-L-homocysteine + CO2 (R07774, EC 2.1.1.196). Catalysed by precorrin-6B C5,15-methyltransferase / cobalt-precorrin-6B C5,C15-methyltransferase: SPRI_5146, SPRI_6009.
11. Cobalt-precorrin 7 => Cobalt-precorrin 8. Cobalt-precorrin 7 + S-Adenosyl-L-methionine <=> Cobalt-precorrin 8 + S-Adenosyl-L-homocysteine (R07775, EC 2.1.1.289). Catalysed by precorrin-6B C5,15-methyltransferase / cobalt-precorrin-6B C5,C15-methyltransferase: SPRI_5146, SPRI_6009.
12. Cobalt-precorrin 8 <=> Cobyrinate (R05814, EC 5.4.99.60). Catalysed by precorrin-8X/cobalt-precorrin-8 methylmutase: SPRI_5140.
13. Cobyrinate => Cob(II)yrinate a,c diamide. Cobyrinate + 2 L-Glutamine + 2 ATP + 2 H2O <=> Cob(II)yrinate a,c diamide + 2 L-Glutamate + 2 ADP + 2 Orthophosphate (R05815, EC 6.3.5.11). Catalysed by cobyrinic acid a,c-diamide synthase: SPRI_5669.

Cobalamin biosynthesis, aerobic, uroporphyrinogen III => precorrin 2 => cobyrinate a,c-diamide (module M00925, partly present)
1. Uroporphyrinogen III => Precorrin 2. Reaction R03194 (SPRI_6011, SPRI_3353), as in step 6 of module M00846.
2. Precorrin 2 => Precorrin 3A. S-Adenosyl-L-methionine + Precorrin 2 <=> S-Adenosyl-L-homocysteine + Precorrin 3A + H+ (R03948, EC 2.1.1.130). Catalysed by precorrin-2 C20-methyltransferase / precorrin-3B C17-methyltransferase: SPRI_5141.
3. Precorrin 3A => Precorrin 3B. Precorrin 3A + Oxygen + NADH + H+ <=> Precorrin 3B + NAD+ + H2O (R05217, EC 1.14.13.83). Catalysed by precorrin-3B synthase: SPRI_5139.
4. Precorrin 3B => Precorrin 4. S-Adenosyl-L-methionine + Precorrin 3B <=> S-Adenosyl-L-homocysteine + Precorrin 4 (R05180, EC 2.1.1.131). Catalysed by precorrin-2 C20-methyltransferase / precorrin-3B C17-methyltransferase: SPRI_5141.
5. Precorrin 4 => Precorrin 5. S-Adenosyl-L-methionine + Precorrin 4 <=> S-Adenosyl-L-homocysteine + Precorrin 5 (R05181, EC 2.1.1.133). Catalysed by precorrin-4/cobalt-precorrin-4 C11-methyltransferase: SPRI_5145.
6. Precorrin 5 => Precorrin 6X. Reaction R05219. No gene is listed for this step.
7. Precorrin 6X => Precorrin 6Y. Precorrin 6Y + NADP+ <=> Precorrin 6X + NADPH + H+ (R05150, EC 1.3.1.54). Catalysed by precorrin-6A/cobalt-precorrin-6A reductase: SPRI_5142.
8. Precorrin 6Y => Precorrin 8X. 2 S-Adenosyl-L-methionine + Precorrin 6Y <=> 2 S-Adenosyl-L-homocysteine + Precorrin 8X + CO2 (R05149, EC 2.1.1.132). Catalysed by precorrin-6B C5,15-methyltransferase / cobalt-precorrin-6B C5,C15-methyltransferase: SPRI_5146, SPRI_6009.
9. Precorrin 8X <=> Hydrogenobyrinate (R05177, EC 5.4.99.61). Catalysed by precorrin-8X/cobalt-precorrin-8 methylmutase: SPRI_5140.
10. Hydrogenobyrinate => Hydrogenobyrinate a,c diamide. Hydrogenobyrinate + 2 L-Glutamine + 2 ATP + 2 H2O <=> Hydrogenobyrinate a,c diamide + 2 Orthophosphate + 2 L-Glutamate + 2 ADP (R05224, EC 6.3.5.9). Catalysed by cobyrinic acid a,c-diamide synthase: SPRI_5669.
